Pyrimidine synthesis in Burkholderia cepacia GG4
Subsystem of AGORA2 Burkholderia cepacia GG4, a genome-scale metabolic model of Burkholderia cepacia GG4, version 2.01. It holds 10 reactions and 18 genes.

1. Carbamoyl-Phosphate Synthase (Glutamine-Hydrolysing), EC 6.3.5.5
   2 ATP + L-glutamine + H2O + Bicarbonate → 2 ADP + Carbamoyl phosphate + L-glutamate + 2 H+ + phosphate  (cytosol)
   Genes: 1009846.3.2255_1.peg or 1009846.3.2257_4.peg

2. aspartate carbamoyltransferase, EC 2.1.3.2
   L-aspartate + Carbamoyl phosphate → N-Carbamoyl-L-aspartate + H+ + phosphate  (cytosol)
   Genes: 1009846.3.2770_5.peg or 1009846.3.3797_5.peg

3. Dihydroorotase, EC 3.5.2.3
   (S)-dihydroorotate + H2O ⇌ N-Carbamoyl-L-aspartate + H+  (cytosol)
   Genes: 1009846.3.2769_6.peg or 1009846.3.2971_6.peg

4. CTP Synthase (Glutamine), EC 6.3.4.2
   ATP + L-glutamine + H2O + UTP → ADP + CTP + L-glutamate + 2 H+ + phosphate  (cytosol)
   Genes: 1009846.3.1383_19.peg

5. dihydoorotic acid dehydrogenase (quinone8), EC 1.3.5.2
   (S)-dihydroorotate + Ubiquinone-8 → Orotate + Ubiquinol-8  (cytosol)
   Genes: 1009846.3.1959_7.peg

6. Orotidine-5-phosphate pyrophosphate phosphoribosyltransferase, EC 2.4.2.10
   Orotate + 5-Phospho-alpha-D-ribose 1-diphosphate → Orotidine 5-phosphate + Diphosphate  (cytosol)
   Genes: 1009846.3.236_13.peg

7. Orotidine-5-Phosphate Decarboxylase, EC 4.1.1.23
   H+ + Orotidine 5-phosphate → CO2 + UMP  (cytosol)
   Genes: 1009846.3.3026_14.peg

8. dihydroorotic acid (menaquinone-8), EC 1.3.5.2
   (S)-dihydroorotate + Menaquinone 8 → Menaquinol 8 + Orotate  (cytosol)
   Genes: 1009846.3.1959_7.peg

9. thymidine kinase GTPThymidine, EC 2.7.1.21
   GTP + Thymidine → dTMP + GDP + H+  (cytosol)

10. yUMP synthetase, EC 4.2.1.70
   alpha-D-Ribose 5-phosphate + uracil ⇌ H2O + Pseudouridine 5-phosphate  (cytosol)
   Genes: (g.23290.CDS.2294 and (g.23290.CDS.5767 or g.23290.CDS.1413 or g.23290.CDS.939)) or (unknown gene and g.23290.CDS.1339 and unknown gene and g.23290.CDS.1147 and g.23290.CDS.2334 and g.23290.CDS.2215)